One subsystem of GCA_900475675.1 (dienerlab/2026_strain_course), a genome-scale metabolic model of an organism or community that the file does not name: 3 reactions and 2 genes.

1. 3-oxoadipate:NAD+ oxidoreductase, EC 1.3.1.32
   H+ + NADH + Maleylacetate -> NAD + 3-Oxoadipate  (cytosol)
   Genes: LS483403_1_545 or LS483403_1_648

2. 3-oxoadipate:NADP+ oxidoreductase, EC 1.3.1.32
   H+ + NADPH + Maleylacetate -> NADP + 3-Oxoadipate  (cytosol)
   Genes: LS483403_1_545 or LS483403_1_648

3. maleylacetate reductase, EC 1.3.1.32
   H+ + NADH + 5-Methylmaleylacetate -> NAD + 2-Methyl-3-oxoadipate  (cytosol)
   Genes: LS483403_1_545 or LS483403_1_648

Subsystem: 4,5-dichlorocatechol degradation